# Caprolactam degradation - Solibacillus silvestris DSM 12223
KEGG pathway ssil00930
Organism: Solibacillus silvestris DSM 12223 (Prokaryotes > Bacteria > Bacilli > Solibacillus)
Derived from the reference map by orthology, which does not show that the pathway is active here.
Class: Metabolism > Xenobiotics biodegradation and metabolism

Reactions
epsilon-Caprolactone => 6-Hydroxyhexanoic acid. epsilon-Caprolactone + H2O <=> 6-Hydroxyhexanoic acid (R03751, EC 3.1.1.17). Catalysed by gluconolactonase: SOLI23_01005.
Adipyl-CoA => 5-Carboxy-2-pentenoyl-CoA. Adipyl-CoA + FAD <=> 5-Carboxy-2-pentenoyl-CoA + FADH2 (R06943, EC 1.3.99.-). Catalysed by acyl-CoA dehydrogenase: SOLI23_05475, SOLI23_13700.
(3S)-3-Hydroxyadipyl-CoA => 3-Oxoadipyl-CoA. (3S)-3-Hydroxyadipyl-CoA + NAD+ <=> 3-Oxoadipyl-CoA + NADH + H+ (R06941, EC 1.1.1.157). Catalysed by 3-hydroxybutyryl-CoA dehydrogenase: SOLI23_08565.
